One subsystem of lane122s000603_bin.1.o (franciscozorrilla/soil_auxo), a genome-scale metabolic model of an organism or community that the file does not name: 5 reactions and 2 genes.
The model file names no subsystems; reactions are grouped by the subsystem or pathway that their identifiers have in BiGG, VMH, KEGG or MetaCyc, so a group may be only a fragment of its pathway.

1. Ribose-5-phosphate isomerase, EC 5.3.1.6
   Alpha-D-Ribose 5-phosphate <-> D-Ribulose 5-phosphate  (cytosol)
   Genes: k141_185986_flag_1_multi_4_0000_len_5335_1
   MetaNetX MNXR104084

2. Ribulose 5-phosphate 3-epimerase, EC 5.1.3.1
   D-Ribulose 5-phosphate <-> D-Xylulose 5-phosphate  (cytosol)
   Rhea 13677, 13678; KEGG R01529; MetaNetX MNXR104083

3. Transketolase, EC 2.2.1.1
   Alpha-D-Ribose 5-phosphate + D-Xylulose 5-phosphate <-> Glyceraldehyde 3-phosphate + Sedoheptulose 7-phosphate  (cytosol)
   Genes: k141_96073_flag_1_multi_4_0000_len_4816_2
   MetaNetX MNXR104868

4. Transaldolase, EC 2.2.1.2
   Glyceraldehyde 3-phosphate + Sedoheptulose 7-phosphate <-> D-Erythrose 4-phosphate + D-Fructose 6-phosphate  (cytosol)
   Rhea 17053, 17054; KEGG R01827; MetaNetX MNXR104715

5. Transketolase, EC 2.2.1.1
   D-Erythrose 4-phosphate + D-Xylulose 5-phosphate <-> D-Fructose 6-phosphate + Glyceraldehyde 3-phosphate  (cytosol)
   Genes: k141_96073_flag_1_multi_4_0000_len_4816_2
   Rhea 27626, 27627; KEGG R01830; MetaNetX MNXR104869

Genes: k141_185986_flag_1_multi_4_0000_len_5335_1, k141_96073_flag_1_multi_4_0000_len_4816_2

Subsystem: Pentose phosphate pathway